filtered-Reactions.tbl (DriesClose/Validation-PaRMMoSaHN): acrylonitrile degradation I
Organism: an organism or community that the file does not name
7 reactions and 1 gene.

1. Acetamide amidohydrolase, EC 3.5.1.4
   H2O + Acetamide => NH3 + Acetate  (cytosol)
   Genes: KDHFCO_00935
   KEGG R00321; MetaNetX MNXR95815

2. 2-phenylacetamide amidohydrolase, EC 3.5.1.4
   H2O + H+ + 2-Phenylacetamide => NH3 + PACT  (cytosol)
   Genes: KDHFCO_00935
   KEGG R02540; MetaNetX MNXR95813

3. Indole-3-acetamide amidohydrolase, EC 3.5.1.4
   H2O + Indole-3-acetamide => NH3 + Indoleacetate  (cytosol)
   Genes: KDHFCO_00935
   KEGG R03096; MetaNetX MNXR95814

4. 4-Guanidinobutanamide amidohydrolase, EC 3.5.1.4
   H2O + 4-Guanidinobutanamide => NH3 + 4-Guanidinobutanoate  (cytosol)
   Genes: KDHFCO_00935
   KEGG R03180; MetaNetX MNXR95812

5. AMID5, EC 3.5.1.4
   H2O + Acrylamide => NH3 + Acrylate  (cytosol)
   Genes: KDHFCO_00935
   KEGG R05551; MetaNetX MNXR95816

6. Acylamide aminohydrolase, EC 3.5.1.4
   H2O + Benzamide => NH3 + Benzoate  (cytosol)
   Genes: KDHFCO_00935
   KEGG R05590; MetaNetX MNXR109702

7. Monocarboxylic acid amide amidohydrolase, EC 3.5.1.4
   H2O + Monocarboxylic acid amide => NH3 + Carboxylic acid  (cytosol)
   Genes: KDHFCO_00935
   KEGG R03909; MetaNetX MNXR108518